One subsystem of AGORA2 Escherichia coli P0298942 12, a genome-scale metabolic model of Escherichia coli P0298942 12, version 2.01: 37 reactions and 24 genes.

- Ethanolamine -> Acetaldehyde + Ammonium in the cytosol. Ethanolamine ammonia-lyase (EC 4.3.1.7), encoded by ECP029894212_RS11785 or ECP029894212_RS11790. Rhea 15316; KEGG R00749; MetaNetX MNXR97968.
- Acetyl-CoA + D-Glucosamine 1-phosphate -> N-Acetyl-D-glucosamine 1-phosphate + CoA + H+ in the cytosol. glucosamine-1-phosphate N-acetyltransferase (EC 2.3.1.157), encoded by 1116149.3.3990_5_4.peg. MetaNetX MNXR2417.
- ATP + Ammonium + Undecaprenyl-diphospho-N-acetylmuramoyl-(N-acetylglucosamine)-L-alanyl-D-glutamyl-L-lysyl-D-alanyl-D-alanine -> ADP + H+ + phosphate + Undecaprenyl-diphospho-N-acetylmuramoyl-(N-acetylglucosamine)-L-alanyl-D-glutaminyl-L-lysyl-D-alanyl-D-alanine in the cytosol. glutamine synthetase (uaaAgld) (EC 6.3.1.2), encoded by ECP029894212_RS04600. MetaNetX MNXR83019.
- 3-hydroxyadipyl-CoA + NAD+ -> 2 H+ + NADH + 3-Oxoadipyl-CoA in the cytosol. 3-hydroxybutyryl-CoA dehydrogenase (EC 1.1.1.157), no gene assigned.
- Glycerol 3-phosphate + fa6coa,Iso-C16:0 CoA Isohexadecanoyl-CoA <-> 1-hexadecanoyl-sn-glycerol 3-phosphate + CoA in the cytosol. Hexadecanoyl(palmitoyl)-glycerol-3-phosphate O-acyltransferase, encoded by ECP029894212_RS03540 or (ECP029894212_RS18200 and ECP029894212_RS08290). MetaNetX MNXR80496.
- D-Glucosamine 1-phosphate <-> D-Glucosamine 6-phosphate in the cytosol. phosphoglucosamine mutase (EC 5.4.2.10), encoded by 1116149.3.3452_3.peg. MetaNetX MNXR4183.
- Glycerol 3-phosphate + Stearoyl-CoA (n-C18:0CoA) -> 1-octadecanoyl-sn-glycerol 3-phosphate + CoA in the cytosol. Stearoyl-glycerol-3-phosphate O-acyltransferase, encoded by ECP029894212_RS03540 or (ECP029894212_RS18200 and ECP029894212_RS08290). MetaNetX MNXR92341.
- Glycerol 3-phosphate + Tetradecanoyl-CoA (n-C14:0CoA) <-> 1-tetradecanoyl-sn-glycerol 3-phosphate + CoA in the cytosol. Tetradecanoyl-CoA(myristoyl)-glycerol-3-phosphate O-acyltransferase, encoded by ECP029894212_RS03540 or (ECP029894212_RS08290 and ECP029894212_RS18200). MetaNetX MNXR28660.
- dTDP-4-dehydro-6-deoxy-alpha-D-glucose(2-) + L-glutamate -> 2-Oxoglutarate + dTDP-4-amino-4,6-dideoxy-D-galactose in the cytosol. dTDP-4-amino-4,6-dideoxy-D-glucose transaminase (EC 2.6.1.59), encoded by ECP029894212_RS04960. MetaNetX MNXR76035.
- Acetyl-CoA + dTDP-4-amino-4,6-dideoxy-D-galactose -> CoA + dTDP-4-acetamido-4,6-dideoxy-D-galactose + H+ in the cytosol. dTDP-4-amino-4,6-dideoxy-D-glucose acetyltransferase (EC 2.3.1.210), encoded by ECP029894212_RS04965. MetaNetX MNXR94268.
- dTDP-4-dehydro-6-deoxy-alpha-D-glucose(2-) -> dTDP-4-dehydro-6-deoxy-L-mannose(2-) in the cytosol. DTDP-4-Dehydrorhamnose 3, 5-Epimerase (EC 5.1.3.13), encoded by ECP029894212_RS13570. MetaNetX MNXR74752.
- Myristoyllipoteichoic acid (n=24), linked, unsubstituted + 24 UDP-N-acetyl-alpha-D-glucosamine(2-) <-> 24 H+ + Myristoyllipoteichoic acid (n=24), linked, N-acetyl-D-glucosamine + 24 UDP in the cytosol. myristoyl-lipoteichoic acid synthesis (n=24), linked, N-acetylglucosamine substituted (EC 2.7.8.-), encoded by ECP029894212_RS04995. MetaNetX MNXR67455.
- Palmitoyllipoteichoic acid (n=24), linked, unsubstituted + 24 UDP-N-acetyl-alpha-D-glucosamine(2-) <-> 24 H+ + Palmitoyllipoteichoic acid (n=24), linked, N-acetyl-D-glucosamine + 24 UDP in the cytosol. palmitoyl-lipoteichoic acid synthesis (n=24), linked, N-acetylglucosamine substituted (EC 2.7.8.-), encoded by ECP029894212_RS04995. MetaNetX MNXR67454.
- Stearoyllipoteichoic acid (n=24), linked, unsubstituted + 24 UDP-N-acetyl-alpha-D-glucosamine(2-) <-> 24 H+ + Stearoyllipoteichoic acid (n=24), linked, N-acetyl-D-glucosamine + 24 UDP in the cytosol. stearoyl-lipoteichoic acid synthesis (n=24), linked, N-acetylglucosamine substituted (EC 2.7.8.-), encoded by ECP029894212_RS04995. MetaNetX MNXR67456.
- Anteisopentadecanoyllipoteichoic acid (n=24), linked, unsubstituted + 24 UDP-N-acetyl-alpha-D-glucosamine(2-) <-> Anteisopentadecanoyllipoteichoic acid (n=24), linked, N-acetyl-D-glucosamine + 24 H+ + 24 UDP in the cytosol. anteisopentadecanoyl-lipoteichoic acid synthesis (n=24), linked, N-acetylglucosamine substituted (EC 2.7.8.-), encoded by ECP029894212_RS04995. MetaNetX MNXR67461.
- Anteisoheptadecanoyllipoteichoic acid (n=24), linked, unsubstituted + 24 UDP-N-acetyl-alpha-D-glucosamine(2-) <-> Anteisoheptadecanoyllipoteichoic acid (n=24), linked, N-acetyl-D-glucosamine + 24 H+ + 24 UDP in the cytosol. anteisoheptadecanoyl-lipoteichoic acid synthesis (n=24), linked, N-acetylglucosamine substituted (EC 2.7.8.-), encoded by ECP029894212_RS04995. MetaNetX MNXR67458.
- Isotetradecanoyllipoteichoic acid (n=24), linked, unsubstituted + 24 UDP-N-acetyl-alpha-D-glucosamine(2-) <-> 24 H+ + Isotetradecanoyllipoteichoic acid (n=24), linked, N-acetyl-D-glucosamine + 24 UDP in the cytosol. isotetradecanoyl-lipoteichoic acid synthesis (n=24), linked, N-acetylglucosamine substituted (EC 2.7.8.-), encoded by ECP029894212_RS04995. MetaNetX MNXR67459.
- Isopentadecanoyllipoteichoic acid (n=24), linked, unsubstituted + 24 UDP-N-acetyl-alpha-D-glucosamine(2-) <-> 24 H+ + Isopentadecanoyllipoteichoic acid (n=24), linked, N-acetyl-D-glucosamine + 24 UDP in the cytosol. isopentadecanoyl-lipoteichoic acid synthesis (n=24), linked, N-acetylglucosamine substituted (EC 2.7.8.-), encoded by ECP029894212_RS04995. MetaNetX MNXR67460.
- Isohexadecanoyllipoteichoic acid (n=24), linked, unsubstituted + 24 UDP-N-acetyl-alpha-D-glucosamine(2-) <-> 24 H+ + Isohexadecanoyllipoteichoic acid (n=24), linked, N-acetyl-D-glucosamine + 24 UDP in the cytosol. isohexadecanoyl-lipoteichoic acid synthesis (n=24), linked, N-acetylglucosamine substituted (EC 2.7.8.-), encoded by ECP029894212_RS04995. MetaNetX MNXR67462.
- Isoheptadecanoyllipoteichoic acid (n=24), linked, unsubstituted + 24 UDP-N-acetyl-alpha-D-glucosamine(2-) <-> 24 H+ + Isoheptadecanoyllipoteichoic acid (n=24), linked, N-acetyl-D-glucosamine + 24 UDP in the cytosol. isoheptadecanoyl-lipoteichoic acid synthesis (n=24), linked, N-acetylglucosamine substituted (EC 2.7.8.-), encoded by ECP029894212_RS04995. MetaNetX MNXR67457.
- 45 UDP-N-acetyl-D-galactosamine(2-) + 45 UDP-D-glucuronate <-> 45 H+ + teichuronic acid (GlcA + GalNac, 45 repeating unit) + 45 UDP + 45 UMP in the cytosol. teichuronic acid n=45 unlinked GalNAc-GlcA repeated, encoded by unknown genes and ECP029894212_RS13575 and unknown genes. MetaNetX MNXR67395.
- H+ + NADPH + UDP-N-acetyl-3-O-(1-carboxyvinyl)-D-glucosamine -> NADP+ + UDP-N-acetylmuramate in the cytosol. UDP-N-acetylenolpyruvoylglucosamine reductase (EC 1.1.1.158), encoded by ECP029894212_RS03730. MetaNetX MNXR55988.
- L-alanine + ATP + UDP-N-acetylmuramate -> ADP + H+ + phosphate + UDP-N-acetylmuramoyl-L-alanine in the cytosol. UDP-N-acetylmuramoyl-L-alanine synthetase (EC 6.3.2.8), encoded by ECP029894212_RS23200. MetaNetX MNXR55986.
- ATP + D-Glutamate + UDP-N-acetylmuramoyl-L-alanine -> ADP + H+ + phosphate + UDP-N-acetylmuramoyl-L-alanyl-D-glutamate in the cytosol. UDP-N-acetylmuramoyl-L-alanyl-D-glutamate synthetase (EC 6.3.2.9), encoded by ECP029894212_RS23215. MetaNetX MNXR5205.
- meso-2,6-Diaminoheptanedioate + ATP + UDP-N-acetylmuramoyl-L-alanyl-D-glutamate -> ADP + H+ + phosphate + UDP-N-acetylmuramoyl-L-alanyl-D-gamma-glutamyl-meso-2,6-diaminopimelate in the cytosol. UDP-N-acetylmuramoyl-L-alanyl-D-glutamyl-meso-2,6-diaminopimelate synthetase (EC 6.3.2.13), encoded by ECP029894212_RS23230. MetaNetX MNXR5186.
- D-Alanyl-D-alanine + ATP + UDP-N-acetylmuramoyl-L-alanyl-D-gamma-glutamyl-meso-2,6-diaminopimelate -> ADP + H+ + phosphate + UDP-N-acetylmuramoyl-L-alanyl-D-glutamyl-meso-2,6-diaminopimeloyl-D-alanyl-D-alanine in the cytosol. UDP-N-acetylmuramoyl-L-alanyl-D-glutamyl-meso-2,6-diaminopimeloyl-D-alanyl-D-alanine synthetase (EC 6.3.2.15), no gene assigned. MetaNetX MNXR5251.
- Undecaprenyl phosphate + UDP-N-acetylmuramoyl-L-alanyl-D-glutamyl-meso-2,6-diaminopimeloyl-D-alanyl-D-alanine -> Undecaprenyl-diphospho-N-acetylmuramoyl-L-alanyl-D-glutamyl-meso-2,6-diaminopimeloyl-D-alanyl-D-alanine + UMP in the cytosol. phospho-N-acetylmuramoyl-pentapeptide-transferase (meso-2,6-diaminopimelate) (EC 2.7.8.13), encoded by ECP029894212_RS23220. MetaNetX MNXR4101.
- UDP-N-acetyl-alpha-D-glucosamine(2-) + Undecaprenyl-diphospho-N-acetylmuramoyl-L-alanyl-D-glutamyl-meso-2,6-diaminopimeloyl-D-alanyl-D-alanine -> H+ + Undecaprenyl-diphospho-N-acetylmuramoyl-(N-acetylglucosamine)-L-ala-D-glu-meso-2,6-diaminopimeloyl-D-ala-D-ala + UDP in the cytosol. UDP-N-acetylglucosamine-N-acetylmuramyl-(pentapeptide)pyrophosphoryl-undecaprenol N-acetylglucosamine transferase (EC 2.4.1.227), encoded by ECP029894212_RS23205. MetaNetX MNXR55985.
- ATP + Ammonium + Undecaprenyl-diphospho-N-acetylmuramoyl-(N-acetylglucosamine)-L-ala-D-glu-meso-2,6-diaminopimeloyl-D-ala-D-ala -> ADP + H+ + phosphate + Undecaprenyl-diphospho-N-acetylmuramoyl-(N-acetylglucosamine)-L-alanyl-D-glutaminyl-meso-2,6-diaminopimeloyl-D-alanyl-D-alanine in the cytosol. glutamine synthetase (uaagmda) (EC 6.3.1.2), encoded by ECP029894212_RS04600. MetaNetX MNXR83021.
- Peptidoglycan polymer (n-1 subunits) + H+ + Undecaprenyl-diphospho-N-acetylmuramoyl-(N-acetylglucosamine)-L-ala-D-glu-meso-2,6-diaminopimeloyl-D-ala-D-ala -> Peptidoglycan polymer (n subunits) + CO2 + Undecaprenyl diphosphate in the cytosol. Peptidoglycan subunit synthesis, encoded by ECP029894212_RS06960 or ECP029894212_RS22920. MetaNetX MNXR67415.
- H2O + Undecaprenyl diphosphate -> H+ + phosphate + Undecaprenyl phosphate in the cytosol. undecaprenyl-diphosphatase (EC 3.6.1.27), encoded by ECP029894212_RS08300. MetaNetX MNXR55989.
- UDP-N-acetyl-alpha-D-glucosamine(2-) + Undecaprenyl phosphate -> UMP + Undecaprenyl diphospho N-acetyl-glucosamine in the cytosol. UDP-N-acetylglucosamine:undecaprenylphosphate N-acetylglucosamine -1-phosphate transferase (EC 2.7.8.33), encoded by ECP029894212_RS04995. MetaNetX MNXR81467.
- UDP-N-acetylmuramoyl-L-alanyl-gamma-D-glutamyl-L-lysyl-D-alanyl-D-alanine + Undecaprenyl phosphate -> Undecaprenyl-diphospho-N-acetylmuramoyl-L-alanyl-gamma-D-glutamyl-L-lysyl-D-alanyl-D-alanine + UMP in the cytosol. phospho-N-acetylmuramoyl-pentapeptide-transferase (gamma-glutamate) (EC 2.7.8.13), encoded by ECP029894212_RS23220. MetaNetX MNXR55822.
- Undecaprenyl-diphospho-N-acetylmuramoyl-L-alanyl-gamma-D-glutamyl-L-lysyl-D-alanyl-D-alanine + UDP-N-acetyl-alpha-D-glucosamine(2-) -> H+ + Undecaprenyl-diphospho-N-acetylmuramoyl-(N-acetylglucosamine)-L-alanyl-gamma-D-glutamyl-L-lysyl-D-alanyl-D-alanine + UDP in the cytosol. UDP-N-acetylglucosamine-N-acetylmuramyl-(pentapeptide)pyrophosphoryl-undecaprenol N-acetylglucosamine transferase (EC 2.4.1.227), encoded by ECP029894212_RS23205. MetaNetX MNXR55984.
- ATP + Ammonium + Undecaprenyl-diphospho-N-acetylmuramoyl-(N-acetylglucosamine)-L-alanyl-gamma-D-glutamyl-L-lysyl-D-alanyl-D-alanine -> ADP + H+ + phosphate + Undecaprenyl-diphospho-N-acetylmuramoyl-(N-acetylglucosamine)-L-alanyl-D-isoglutaminyl-L-lysyl-D-alanyl-D-alanine in the cytosol. glutamine synthetase (uaaGgla) (EC 6.3.1.2), encoded by ECP029894212_RS04600. MetaNetX MNXR83020.
- Farnesyl diphosphate + 8 Isopentenyl diphosphate -> 8 Diphosphate + Undecaprenyl diphosphate in the cytosol. Undecaprenyl diphosphate synthase (EC 2.5.1.31), encoded by ECP029894212_RS22800. MetaNetX MNXR55990.
- 2-Octaprenyl-6-methoxy-1,4-benzoquinone + S-Adenosyl-L-methionine -> 2-Octaprenyl-3-methyl-6-methoxy-1,4-benzoquinone + S-Adenosyl-L-homocysteine + H+ in the cytosol. URFGTT (EC 2.1.1.-), encoded by 1116149.3.4087_13.peg. MetaNetX MNXR56039.

Genes: ECP029894212_RS04995, ECP029894212_RS11785, ECP029894212_RS11790, 1116149.3.3990_5_4.peg, ECP029894212_RS04600, ECP029894212_RS03540, ECP029894212_RS18200, ECP029894212_RS08290, ECP029894212_RS23220, ECP029894212_RS06960, ECP029894212_RS22920, 1116149.3.3452_3.peg, ECP029894212_RS04965, ECP029894212_RS04960, ECP029894212_RS13570, ECP029894212_RS13575, ECP029894212_RS23230, ECP029894212_RS23205, ECP029894212_RS23215, ECP029894212_RS23200, ECP029894212_RS03730, ECP029894212_RS08300, ECP029894212_RS22800, 1116149.3.4087_13.peg

Subsystem: Cell wall biosynthesis